One subsystem of filtered-Reactions.tbl (DriesClose/Validation-PaRMMoSaHN), a genome-scale metabolic model of an organism or community that the file does not name: 3 reactions and 4 genes.

1. L-Tryptophan:2-oxoglutarate aminotransferase, EC 2.6.1.1, 2.6.1.57, 2.6.1.27
   2-Oxoglutarate + L-Tryptophan <=> L-Glutamate + Indolepyruvate  (cytosol)
   Genes: EGBHEG_00200 or EGBHEG_09735 or EGBHEG_10665
   KEGG R00684; MetaNetX MNXR104947

2. 5-Hydroxy-L-tryptophan:2-oxoglutarate aminotransferase, EC 2.6.1.1, 2.6.1.57, 2.6.1.27
   2-Oxoglutarate + 5-Hydroxy-L-tryptophan <=> L-Glutamate + 5-Hydroxyindolepyruvate  (cytosol)
   Genes: EGBHEG_00200 or EGBHEG_09735 or EGBHEG_10665
   MetaNetX MNXR107675

3. Chorismate pyruvatemutase, EC 5.4.99.5
   Chorismate => Prephenate  (cytosol)
   Genes: EGBHEG_08280
   KEGG R01715; MetaNetX MNXR96708

Subsystem: L-tyrosine biosynthesis I